A KEGG organism pathway
Organism: Chlamydia trachomatis L2b/Ams2 (Prokaryotes > Bacteria > Chlamydiota > Chlamydia)
Genes are placed on KEGG's reference pathway by orthology. The organism may not use every step.

Reactions:
- Dephospho-CoA => CoA. ATP + Dephospho-CoA <=> ADP + CoA (R00130, EC 2.7.1.24). Catalysed by dephospho-CoA kinase: L2BAMS2_00516.
- CoA + Apo-[acyl-carrier protein] => Acyl-carrier protein + Adenosine 3',5'-bisphosphate. CoA + Apo-[acyl-carrier protein] <=> Adenosine 3',5'-bisphosphate + Acyl-carrier protein (R01625, EC 2.7.8.7). Catalysed by holo-[acyl-carrier protein] synthase: L2BAMS2_00101.

This pathway is Pantothenate and CoA biosynthesis - Chlamydia trachomatis L2b/Ams2.
KEGG pathway ctla00770
Class: Metabolism > Metabolism of cofactors and vitamins
